A KEGG organism pathway
Organism: Gardnerella vaginalis 409-05 (Prokaryotes > Bacteria > Actinomycetota > Gardnerella)
Projected from a reference pathway through KEGG orthologs, so not all of it need apply to this organism.
Only part of this genome's gene assignments is listed here.

[Interactions and regulation (reference wiring, genes placed by orthology)]
* Orthophosphate is linked to the complex of pstB + pstA + pstC + pstS (relation type not given).
* Alkanesulfonate is linked to HMPREF0424_0658 [ssuB] (relation type not given).
* L-Glutamate is linked to HMPREF0424_0786 [gluA] (relation type not given).
* Galactose oligosaccharide/Cyclomaltodextrin/Maltodextrin is linked to the complex of HMPREF0424_1297 [ganQ] + HMPREF0424_1295 [cycB] (relation type not given).
* D-Methionine is linked to HMPREF0424_0890 [metI] (relation type not given).
* Glutathione is linked to HMPREF0424_1252 [gsiA] (relation type not given).
* AI-2/D-Ribose/D-Xylose is linked to the complex of HMPREF0424_1338 [rbsA] + HMPREF0424_1337 [rbsC] (relation type not given).
* Biotin is linked to HMPREF0424_1200 [bioY] (relation type not given).
* Biotin is linked to HMPREF0424_1200 [bioY] (relation type not given).

[Genes]
* pstB (HMPREF0424_0224): phosphate ABC transporter, ATP-binding protein [K02036; EC 7.3.2.1]
* pstC (HMPREF0424_0222): phosphate transport system permease protein [K02037]
* pstA (HMPREF0424_0223): phosphate transport system permease protein [K02038]
* pstS (HMPREF0424_0221): phosphate transport system substrate-binding protein [K02040]
* HMPREF0424_0890: ABC transporter, permease protein [K02072]
* HMPREF0424_1200: BioY family protein [K03523]
* HMPREF0424_1335: RbsD/FucU transport family protein [K06726; EC 5.4.99.62]
* ftsE (HMPREF0424_1072): cell division transport system ATP-binding protein [K09812]
* HMPREF0424_0786: ABC transporter, ATP-binding protein [K10008; EC 7.4.2.1]
* HMPREF0424_1337: branched-chain amino acid ABC transporter, permease protein [K10440]
* HMPREF0424_1338: ABC transporter, ATP-binding protein [K10441; EC 7.5.2.7]
* HMPREF0424_1252: putative phosphonate C-P lyase system protein PhnK [K13892]
* HMPREF0424_0658: ABC transporter, ATP-binding protein [K15555; EC 7.6.2.14]
* HMPREF0424_1295: ABC transporter, solute-binding protein [K15770]
* HMPREF0424_1297: ABC transporter, permease protein [K15772]
* HMPREF0424_0873: ABC transporter, ATP-binding protein [K18231]

Name of this pathway: ABC transporters - Gardnerella vaginalis 409-05
KEGG pathway gva02010
Class: Environmental Information Processing > Membrane transport

The ATP-binding cassette (ABC) transporters form one of the largest known protein families, and are widespread in bacteria, archaea, and eukaryotes. They couple ATP hydrolysis to active transport of a wide variety of substrates such as ions, sugars, lipids, sterols, peptides, proteins, and drugs. The structure of a prokaryotic ABC transporter usually consists of three components; typically two integral membrane proteins each having six transmembrane segments, two peripheral proteins that bind and hydrolyze ATP, and a periplasmic (or lipoprotein) substrate-binding protein. Many of the genes for the three components form operons as in fact observed in many bacterial and archaeal genomes. On the other hand, in a typical eukaryotic ABC transporter, the membrane spanning protein and the ATP-binding protein are fused, forming a multi-domain protein with the membrane-spanning domain (MSD) and the nucleotide-binding domain (NBD).
